679192.3 (emmamglass/ProbioticsAndWomensHealth): Propanoate metabolism
Organism: Bulleidia extructa W1219
5 reactions and 5 genes.
The model file names no subsystems; reactions are grouped by the subsystem or pathway that their identifiers have in BiGG, VMH, KEGG or MetaCyc, so a group may be only a fragment of its pathway.
The model names genes by KEGG entries, such as erb:A4V01_14380. These are probably homologs, not this organism's own genes.

reaction | equation | compartment | EC | gene rule | PMID
ATP:propanoate phosphotransferase | Propionate + ATP <=> Propionyl phosphate + ADP | cytosol | 2.7.2.1, 2.7.2.15 | erb:A4V01_14380 | -
PTAALT-RXN | Phosphate + Propionyl-CoA <=> CoA + Propionyl phosphate | cytosol | 2.3.1.-, 2.3.1.222, 2.3.1.8 | cso:CLS_27760 | -
Propane-1,3-diol:NAD+ 1-oxidoreductase | Propanal + NADH + H+ <=> Optal + NAD | cytosol | 1.1.1.1, 1.1.1.202 | bce:BC2176 | -
2-Hydroxybutyrate:NAD+ oxidoreductase | 2-Hydroxybutyrate + NAD <=> NADH + H+ + 2-Oxobutyrate | cytosol | 1.1.1.27 | bpro:PMF13cell1_00432 | -
2-Oxobutanoate formate lyase | 2-Oxobutyrate + CoA <=> Propionyl-CoA + Formate | cytosol | 2.3.1.-, 2.3.1.54 | fpra:CG447_11900 | -